Fatty acid elongation in Limosilactobacillus reuteri
Subsystem of 1598.1606 (emmamglass/ProbioticsAndWomensHealth), a genome-scale metabolic model of Limosilactobacillus reuteri. It holds 15 reactions and 3 genes.
The model file names no subsystems; reactions are grouped by the subsystem or pathway that their identifiers have in BiGG, VMH, KEGG or MetaCyc, so a group may be only a fragment of its pathway.
The model names genes by KEGG entries, such as lre:Lreu_0052. These are probably homologs, not this organism's own genes.

1. Acetyl-Coa C-Acyltransferase, Putative / 3-Ketoacyl-Coa Thiolase, Putative (rxn19980_c), EC 2.3.1.16, 2.3.1.9
   Butyryl-CoA + Acetyl-CoA <-> 3-Oxohexanoyl-CoA + CoA  (cytosol)
   Genes: lre:Lreu_0052

2. 3-Hydroxyacyl-Coa Dehydrogenase (C6:0) (rxn34734_c), EC 1.1.1.211, 1.1.1.35
   NADH + H+ + 3-Oxohexanoyl-CoA <-> (S)-Hydroxyhexanoyl-CoA + NAD  (cytosol)
   Genes: lru:HMPREF0538_21246

3. Enoyl-Coa Hydratase (C6:0) (rxn34728_c), EC 4.2.1.-, 4.2.1.17, 4.2.1.74
   (S)-Hydroxyhexanoyl-CoA <-> (2E)-Hexenoyl-CoA + H2O  (cytosol)
   Genes: dex:HWD60_13890

4. 3-Hydroxyacyl-Coa Dehydrogenase (C16:0) (rxn34739_c), EC 1.1.1.211, 1.1.1.35
   3-Oxopalmitoyl-CoA + NADH + H+ <-> (S)-3-Hydroxyhexadecanoyl-CoA + NAD  (cytosol)
   Genes: lru:HMPREF0538_21246

5. Enoyl-Coa Hydratase (C16:0) (rxn34733_c), EC 4.2.1.17, 4.2.1.74
   (S)-3-Hydroxyhexadecanoyl-CoA <-> (2E)-Hexadecenoyl-CoA + H2O  (cytosol)
   Genes: dex:HWD60_13890

6. 3-Hydroxyacyl-Coa Dehydrogenase (C8:0) (rxn34735_c), EC 1.1.1.211, 1.1.1.35
   3-Oxooctanoyl-CoA + NADH + H+ <-> (S)-Hydroxyoctanoyl-CoA + NAD  (cytosol)
   Genes: lru:HMPREF0538_21246

7. Enoyl-Coa Hydratase (C8:0) (rxn34729_c), EC 4.2.1.17, 4.2.1.74
   (S)-Hydroxyoctanoyl-CoA <-> (2E)-Octenoyl-CoA + H2O  (cytosol)
   Genes: dex:HWD60_13890

8. (3S)-3-Hydroxyacyl-CoA:NAD+ oxidoreductase (rxn06037_c), EC 1.1.1.-, 1.1.1.211, 1.1.1.35
   (S)-3-Hydroxyacyl-CoA + NAD <-> 3-Oxoacyl-CoA + NADH + H+  (cytosol)
   Genes: lru:HMPREF0538_21246

9. 3-Hydroxyacyl-Coa Dehydrogenase (C10:0) (rxn34736_c), EC 1.1.1.211, 1.1.1.35
   3-Oxodecanoyl-CoA + NADH + H+ <-> (S)-Hydroxydecanoyl-CoA + NAD  (cytosol)
   Genes: lru:HMPREF0538_21246

10. Enoyl-Coa Hydratase (C10:0) (rxn34730_c), EC 4.2.1.17, 4.2.1.74
   (S)-Hydroxydecanoyl-CoA <-> (2E)-Decenoyl-CoA + H2O  (cytosol)
   Genes: dex:HWD60_13890

11. 3-Hydroxyacyl-Coa Dehydrogenase (C12:0) (rxn34737_c), EC 1.1.1.211, 1.1.1.35
   3-Oxododecanoyl-CoA + NADH + H+ <-> (S)-3-Hydroxydodecanoyl-CoA + NAD  (cytosol)
   Genes: lru:HMPREF0538_21246

12. Enoyl-Coa Hydratase (C12:0) (rxn34731_c), EC 4.2.1.17, 4.2.1.74
   (S)-3-Hydroxydodecanoyl-CoA <-> (2E)-Dodecenoyl-CoA + H2O  (cytosol)
   Genes: dex:HWD60_13890

13. 3-Hydroxyacyl-Coa Dehydrogenase (C14:0) (rxn34738_c), EC 1.1.1.211, 1.1.1.35
   3-Oxotetradecanoyl-CoA + NADH + H+ <-> (S)-3-Hydroxytetradecanoyl-CoA + NAD  (cytosol)
   Genes: lru:HMPREF0538_21246

14. Enoyl-Coa Hydratase (C14:0) (rxn34732_c), EC 4.2.1.17, 4.2.1.74
   (S)-3-Hydroxytetradecanoyl-CoA <-> (2E)-Tetradecenoyl-CoA + H2O  (cytosol)
   Genes: dex:HWD60_13890

15. (3S)-3-Hydroxyacyl-CoA hydro-lyase (rxn06216_c), EC 4.2.1.-, 4.2.1.134, 4.2.1.17
   (S)-3-Hydroxyacyl-CoA <-> trans-2-Enoyl-CoA + H2O  (cytosol)
   Genes: dex:HWD60_13890